Cofactor and Prosthetic Group Biosynthesis in Homo sapiens
Subsystem of IEC1907 (opencobra/cobratoolbox), a genome-scale metabolic model of Homo sapiens. It holds 25 reactions and 21 genes.
The model file names no subsystems; reactions are grouped by the subsystem or pathway that their identifiers have in BiGG, VMH, KEGG or MetaCyc, so a group may be only a fragment of its pathway.

reaction | equation | compartment | EC | gene rule | PMID
DHFR: dihydrofolate reductase | H+ + NADPH + 7,8-Dihydrofolate <-> NADP+ + 5,6,7,8-Tetrahydrofolate | cytosol | 1.5.1.3 | DHFR | -
DPCOAK: dephospho-CoA kinase | ATP(4-) + Dephospho-CoA -> H+ + CoA + ADP | cytosol | 2.7.1.24 | COASY | -
GLUCYS: gamma-glutamylcysteine synthetase | L-glutamate(1-) + ATP(4-) + L-cysteine -> H+ + ADP + phosphate + gamma-L-Glutamyl-L-cysteine | cytosol | 6.3.2.2 | (GCLC) and (GCLM) | -
GTHS: glutathione synthetase | ATP(4-) + Glycine + gamma-L-Glutamyl-L-cysteine -> H+ + ADP + phosphate + Reduced glutathione | cytosol | 6.3.2.3 | GSS | -
IPDDI: isopentenyl-diphosphate D-isomerase | Isopentenyl diphosphate <-> Dimethylallyl diphosphate | cytosol | 5.3.3.2 | - | -
DMATT: dimethylallyltranstransferase | Dimethylallyl diphosphate + Isopentenyl diphosphate -> Diphosphate + Geranyl diphosphate | cytosol | 2.5.1.1 | GGPS1 | -
GRTT: geranyltranstransferase | Isopentenyl diphosphate + Geranyl diphosphate -> Diphosphate + Farnesyl diphosphate | cytosol | 2.5.1.10 | GGPS1 | -
NADK: NAD kinase | NAD+ + ATP(4-) -> H+ + NADP+ + ADP | cytosol | 2.7.1.23 | NADK | -
NADN: NAD nucleosidase | H2O + NAD+ -> H+ + ADPribose + Nicotinamide | cytosol | 3.2.2.5, 3.2.2.6, 3.5.1.- | - | -
PNTK: pantothenate kinase | ATP(4-) + (R)-Pantothenate -> H+ + ADP + D-4'-Phosphopantothenate | cytosol | 2.7.1.33 | (PANK3) or (PANK2) or (PANK1) or (PANK1) or (PANK2) or (PANK1) or (PANK2) or (PANK2) or (PANK4) | -
PPBNGS: porphobilinogen synthase | 2 5-Amino-4-oxopentanoate -> H+ + 2 H2O + Porphobilinogen | cytosol | 4.2.1.24 | (ALAD) or (ALAD) | -
HMBS: hydroxymethylbilane synthase | H2O + 4 Porphobilinogen -> 4 Ammonium + Hydroxymethylbilane | cytosol | 2.5.1.61, 4.3.1.8 | HMBS | -
UPP3S: uroporphyrinogen-III synthase | Hydroxymethylbilane -> H2O + Uroporphyrinogen III | cytosol | 4.2.1.75 | UROS | -
UPPDC1: uroporphyrinogen decarboxylase (uroporphyrinogen III) | 4 H+ + Uroporphyrinogen III -> 4 CO2 + Coproporphyrinogen III | cytosol | 4.1.1.37 | UROD | -
CPPPGO: coproporphyrinogen oxidase (O2 required) | 2 H+ + O2 + Coproporphyrinogen III -> 2 H2O + 2 CO2 + Protoporphyrinogen IX | cytosol | 1.3.3.3 | CPOX | -
PPCDC: phosphopantothenoylcysteine decarboxylase | H+ + N-((R)-4-Phosphopantothenoyl)-L-cysteine -> CO2 + Pantetheine 4'-phosphate | cytosol | 4.1.1.36 | PPCDC | -
RBFK: riboflavin kinase | ATP(4-) + Riboflavin -> H+ + ADP + FMN | cytosol | 2.7.1.26 | RFK | -
FMNAT: FMN adenylyltransferase | H+ + ATP(4-) + FMN -> Diphosphate + FAD | cytosol | 2.7.7.2 | (FLAD1) or (FLAD1) | -
TDP: thiamin pyrophosphatase | H2O + Thiamine diphosphate -> H+ + phosphate + Thiamin monophosphate | cytosol | 3.6.1, 3.6.1.-, 3.6.1.15 | - | -
HYPOE: hypothetical enyme | H2O + Pyridoxamine 5'-phosphate -> phosphate + Pyridoxamine | cytosol | 3.1.3.74 | PDXP | -
PYDAMK: pyridoxamine kinase | ATP(4-) + Pyridoxamine -> H+ + ADP + Pyridoxamine 5'-phosphate | cytosol | 2.7.1.35 | PDXK | -
PDXPP: Pyridoxine 5-phosphate phosphatase | H2O + Pyridoxine 5'-phosphate -> phosphate + Pyridoxine | cytosol | 3.1.3.74 | PDXP | -
PYDXNK: pyridoxine kinase | ATP(4-) + Pyridoxine -> H+ + ADP + Pyridoxine 5'-phosphate | cytosol | 2.7.1.35 | PDXK | -
PYDXK: pyridoxal kinase | ATP(4-) + Pyridoxal -> H+ + ADP + Pyridoxal 5'-phosphate | cytosol | 2.7.1.35 | PDXK | -
PYDXPP: Pyridoxal 5-phosphate phosphatase | H2O + Pyridoxal 5'-phosphate -> phosphate + Pyridoxal | cytosol | 3.1.3.74 | PDXP | -

Genes: CPOX, DHFR, GGPS1, COASY, FLAD1, GCLC, GCLM, GSS, HMBS, PDXP, NADK, PANK3, PANK2, PANK1, PANK4, ALAD, PPCDC, PDXK, RFK, UROS, UROD